Theobroma_cacao_SEED_model (dengxiao01/model_contorl): Phenylalanine metabolism
Organism: Theobroma cacao
7 reactions and 15 genes.
The model file names no subsystems; reactions are grouped by the subsystem or pathway that their identifiers have in BiGG, VMH, KEGG or MetaCyc, so a group may be only a fragment of its pathway.

1. L-Phenylalanine:2-oxoglutarate aminotransferase, EC 2.6.1.1, 2.6.1.5, 2.6.1.57
   2-Oxoglutarate + L-Phenylalanine <-> L-Glutamate + Phenylpyruvate  (cytosol_0)
   Genes: Thecc1EG036935t1 or Thecc1EG037858t1 or Thecc1EG037152t1 or Thecc1EG019751t2 or Thecc1EG001170t1 or Thecc1EG001741t1

2. L-Phenylalanine:2-oxoglutarate aminotransferase, EC 2.6.1.1, 2.6.1.5, 2.6.1.57
   2-Oxoglutarate + L-Phenylalanine <-> L-Glutamate + Phenylpyruvate  (stroma_0)
   Genes: Thecc1EG036935t1 or Thecc1EG037858t1 or Thecc1EG037152t1 or Thecc1EG019751t2 or Thecc1EG001170t1 or Thecc1EG001741t1

3. L-Phenylalanine:2-oxoglutarate aminotransferase, EC 2.6.1.1, 2.6.1.5, 2.6.1.57
   2-Oxoglutarate + L-Phenylalanine <-> L-Glutamate + Phenylpyruvate  (mitochondria_0)
   Genes: Thecc1EG036935t1 or Thecc1EG037858t1 or Thecc1EG037152t1 or Thecc1EG019751t2 or Thecc1EG001170t1 or Thecc1EG001741t1

4. L-Phenylalanine:2-oxoglutarate aminotransferase, EC 2.6.1.1, 2.6.1.5, 2.6.1.57
   2-Oxoglutarate + L-Phenylalanine <-> L-Glutamate + Phenylpyruvate  (peroxisome_0)
   Genes: Thecc1EG036935t1 or Thecc1EG037858t1 or Thecc1EG037152t1 or Thecc1EG019751t2 or Thecc1EG001170t1 or Thecc1EG001741t1

5. L phenylalanine ammonia lyase trans cinnamate forming, EC 4.3.1.24, 4.3.1.25, 4.3.1.5
   L-Phenylalanine -> NH3 + (E)-Cinnamate  (cytosol_0)
   Genes: Thecc1EG043179t1 or Thecc1EG042087t1 or Thecc1EG022179t1

6. trans-Cinnamate,NADPH:oxygen oxidoreductase (2-hydroxylating), EC 1.14.13.14
   NADPH + O2 + H+ + (E)-Cinnamate -> H2O + NADP + trans-2-Hydroxycinnamate  (cytosol_0)
   Genes: unknown gene

7. S-Adenosyl-L-methionine:caffeoyl-CoA 3-O-methyltransferase, EC 2.1.1.104
   S-Adenosyl-L-methionine + Caffeoyl-CoA <-> S-Adenosyl-homocysteine + H+ + Feruloyl-CoA  (cytosol_0)
   Genes: Thecc1EG020117t1 or Thecc1EG008857t1 or Thecc1EG000651t1 or Thecc1EG011280t1 or Thecc1EG037710t1 or Thecc1EG007088t1